# Cardiolipin Biosynthesis CL(i-14:0/i-12:0/i-21:0/i-15:0) (SMP0061925, PW062877)

Organism: Homo sapiens
Category: Disease

## Description
Cardiolipin (CL) is an important component of the inner mitochondrial membrane where it constitutes about 20% of the total lipid composition. It is essential for the optimal function of numerous enzymes that are involved in mitochondrial energy metabolism. (Wikipedia) Cardiolipin biosynthesis occurs mainly in the mitochondria, but there also exists an alternative synthesis route for CDP-diacylglycerol that takes place in the endoplasmic reticulum. This second route may supplement this pathway. All membrane-localized enzymes are coloured dark green in the image. First, dihydroxyacetone phosphate (or glycerone phosphate) from glycolysis is used by the cytosolic enzyme glycerol-3-phosphate dehydrogenase [NAD(+)] to synthesize sn-glycerol 3-phosphate. Second, the mitochondrial outer membrane enzyme glycerol-3-phosphate acyltransferase esterifies an acyl-group to the sn-1 position of sn-glycerol 3-phosphate to form 1-acyl-sn-glycerol 3-phosphate (lysophosphatidic acid or LPA). Third, the enzyme 1-acyl-sn-glycerol-3-phosphate acyltransferase converts LPA into phosphatidic acid (PA or 1,2-diacyl-sn-glycerol 3-phosphate) by esterifying an acyl-group to the sn-2 position of the glycerol backbone. PA is then transferred to the inner mitochondrial membrane to continue cardiolipin synthesis. Fourth, magnesium-dependent phosphatidate cytidylyltransferase catalyzes the conversion of PA into CDP-diacylglycerol. Fifth, CDP-diacylglycerol--glycerol-3-phosphate 3-phosphatidyltransferase synthesizes phosphatidylglycerophosphate (PGP). Sixth, phosphatidylglycerophosphatase and protein-tyrosine phosphatase dephosphorylates PGP to form phosphatidylglycerol (PG). Last, cardiolipin synthase catalyzes the synthesis of cardiolipin by transferring a phosphatidyl group from a second CDP-diacylglycerol to PG. It requires a divalent metal cation cofactor. Newly synthesized cardiolipins undergo remodeling, a process carried out by the enzyme tafazzin. A mutated tafazzin gene disrupts this post-synthetic remodeling and causes Barth syndrome (BTHS), an X-linked human disease (PMID: 16973164). BTHS patients seem to lack acyl specificity and consequently, many potential cardiolipin species can exist (PMID: 16226238).

## Reactions
1. NADH + Dihydroxyacetone phosphate + Hydrogen Ion => NAD + Glycerol 3-phosphate; enzyme: Glycerol-3-phosphate dehydrogenase [NAD(+)], cytoplasmic (GPD1)
2. Isotetradecanoyl-CoA + Glycerol 3-phosphate => Coenzyme A + LPA(i-14:0/0:0); enzyme: Glycerol-3-phosphate acyltransferase 1, mitochondrial (GPAM)
3. LPA(i-14:0/0:0) + Isododecanoyl-CoA => Coenzyme A + PA(i-14:0/i-12:0); enzyme: 1-acyl-sn-glycerol-3-phosphate acyltransferase epsilon (AGPAT5)
4. PA(i-14:0/i-12:0) + Cytidine triphosphate => CDP-DG(i-14:0/i-12:0) + Pyrophosphate; enzyme: Phosphatidate cytidylyltransferase 2 (CDS2); EC 2.7.7.41
5. CDP-DG(i-14:0/i-12:0) + Glycerol 3-phosphate => Cytidine monophosphate + PGP(i-14:0/i-12:0); enzyme: CDP-diacylglycerol--glycerol-3-phosphate 3-phosphatidyltransferase, mitochondrial (PGS1); EC 2.7.8.5
6. Water + PGP(i-14:0/i-12:0) => PG(i-14:0/i-12:0) + Phosphate; enzyme: Phosphatidylglycerophosphatase and protein-tyrosine phosphatase 1 (PTPMT1)
7. PG(i-14:0/i-12:0) + CDP-DG(i-21:0/i-15:0) => Cytidine monophosphate + CL(i-14:0/i-12:0/i-21:0/i-15:0); enzyme: Cardiolipin synthase (CRLS1)

## Linked pathways
Glycolysis via Dihydroxyacetone phosphate

## Proteins
Phosphatidate cytidylyltransferase 2 (CDS2, O95674); Cardiolipin synthase (CRLS1, Q9UJA2); CDP-diacylglycerol--glycerol-3-phosphate 3-phosphatidyltransferase, mitochondrial (PGS1, Q32NB8); Glycerol-3-phosphate acyltransferase 1, mitochondrial (GPAM, Q9HCL2); Glycerol-3-phosphate dehydrogenase [NAD(+)], cytoplasmic (GPD1, P21695); Phosphatidylglycerophosphatase and protein-tyrosine phosphatase 1 (PTPMT1, Q8WUK0); 1-acyl-sn-glycerol-3-phosphate acyltransferase epsilon (AGPAT5, Q9NUQ2)

## Metabolites
CDP-DG(i-14:0/i-12:0); CDP-DG(i-21:0/i-15:0); CL(i-14:0/i-12:0/i-21:0/i-15:0); Coenzyme A; Cytidine monophosphate; Cytidine triphosphate; Dihydroxyacetone phosphate; Glycerol 3-phosphate; Hydrogen Ion; Isododecanoyl-CoA; Isotetradecanoyl-CoA; LPA(i-14:0/0:0); NAD; NADH; PA(i-14:0/i-12:0); PG(i-14:0/i-12:0); PGP(i-14:0/i-12:0); Phosphate; Pyrophosphate; Water

## References
PMID 16678169, PMID 21173190, PMID 22409430, PMID 18238778, PMID 16460752, PMID 24549054, PMID 7772607, PMID 14702039, PMID 17974005